S-(6-hydroxy-4-methylhexan-4-yl)-L-cysteinylglycine degradation in an organism or community that the file does not name
Subsystem of PC (cumbof/muODE), a genome-scale metabolic model of an organism or community that the file does not name. It holds 7 reactions and 4 genes.

reaction | equation | compartment | EC | gene rule | PMID
rxn00566_c0: L-Cysteine hydrogen-sulfide-lyase (deaminating; pyruvate-forming) | H2O + L-Cysteine -> Pyruvate + H+ + NH3 + H2S | cytosol | 4.4.1.13 | CP102288_1_1921 or CP102288_1_1949 or CP102288_1_2708 or CP102288_1_483 | -
rxn01735_c0: L-Cystine L-Cysteine-lyase (deaminating) | H2O + L-Cystine <-> Pyruvate + NH3 + Thiocysteine | cytosol | 4.4.1.13 | CP102288_1_1921 or CP102288_1_1949 or CP102288_1_2708 or CP102288_1_483 | -
rxn00950_c0: Cystathionine L-homocysteine-lyase (deaminating) | H2O + Cystathionine -> Pyruvate + NH3 + Homocysteine | cytosol | 4.4.1.13 | CP102288_1_1949 or CP102288_1_2708 or CP102288_1_483 | -
rxn03379_c0: Selenocystathionine L-homocysteine-lyase (deaminating) | H2O + Selenocystathionine -> Pyruvate + NH3 + Selenohomocysteine | cytosol | 4.4.1.13 | CP102288_1_1949 or CP102288_1_2708 or CP102288_1_483 | -
rxn06282_c0: S-Alkyl-L-cysteine alkylthiol-lyase (deaminating) | H+ + H2O + S-Alkyl-L-cysteine -> Pyruvate + NH3 + Alkyl thiol | cytosol | 4.4.1.13 | CP102288_1_1949 or CP102288_1_2708 or CP102288_1_483 | -
rxn06404_c0: RS-CH2-CH(NH3+)COO- thiol-lyase (deaminating) | H+ + H2O + S-Aryl-L-cysteine -> Pyruvate + NH3 + RSH | cytosol | 4.4.1.13 | CP102288_1_1949 or CP102288_1_2708 or CP102288_1_483 | -
rxn15166_c0: L-cystathionine L-homocysteine-lyase (deaminating; pyruvate-forming) | H2O + (2R)-2-azaniumyl-4-{[(2R)-2-azaniumyl-2-carboxylatoethyl]sulfanyl}butanoate -> Pyruvate + NH3 + Homocysteine | cytosol | 4.4.1.13 | CP102288_1_1949 or CP102288_1_2708 or CP102288_1_483 | -

Genes: CP102288_1_1921, CP102288_1_1949, CP102288_1_2708, CP102288_1_483